1496.3072.PATRIC.KEGGprot.bhi (csbl/cdifficile_diet_interactions): Nicotinate and nicotinamide metabolism
Organism: an organism or community that the file does not name
15 reactions and 16 genes.
The model file names no subsystems; reactions are grouped by the subsystem or pathway that their identifiers have in BiGG, VMH, KEGG or MetaCyc, so a group may be only a fragment of its pathway.
Gene identifiers with a prefix, such as cdc:CD196_0744, appear to be sequence matches in KEGG and can belong to other species.

1. Nad(+) Synthetase (rxn32216_c), EC 6.3.1.5, 6.3.5.1
   Deamido-NAD + ATP + NH3 => NAD + PPi + AMP + 2 H+  (cytosol)
   Genes: cdc:CD196_0744

2. L-Aspartate Oxidase (rxn20003_c), EC 1.4.3.16
   O2 + L-Aspartate => Iminoaspartate + H2O2  (cytosol)
   Genes: cdf:CD630_23710

3. Quinolinate Synthase (rxn20661_c), EC 2.5.1.72
   Glycerone-phosphate + Iminoaspartate => 2 H2O + Phosphate + H+ + Quinolinate  (cytosol)
   Genes: cdf:CD630_23720

4. Rxnbwi-19.X (rxn38696_c), EC 2.7.1.23
   ATP + NAD <=> NADP + ADP + H+  (cytosol)
   Genes: cdf:CD630_10490

5. Nicotinamide-D-ribonucleotide amidohydrolase (rxn01669_c), EC 3.5.1.42
   Nicotinamide ribonucleotide + H2O <=> NH3 + Nicotinate ribonucleotide  (cytosol)
   Genes: cdf:CD630_14090

6. Nicotinate D-ribonucleotide phosphohydrolase (rxn02400_c), EC 3.1.3.5
   H2O + Nicotinate ribonucleotide => Nicotinate D-ribonucleoside + Phosphate  (cytosol)
   Genes: tco:Theco_1499 or cdc:CD196_2377 or caqu:CAQU_08040

7. Nicotinate D-ribonucleoside:orthophosphate ribosyltransferase (rxn01647_c), EC 2.4.2.1
   Nicotinate D-ribonucleoside + Phosphate <=> H+ + Niacin + Ribose 1-phosphate  (cytosol)
   Genes: ols:Olsu_1422 or cdc:CD196_1084

8. Nicotinate Phosphoribosyltransferase (rxn31946_c), EC 2.4.2.11
   PPi + Nicotinate ribonucleotide <=> PRPP + Niacin  (cytosol)
   Genes: aaxa:NCTC10138_01451 or cdf:CD630_35430

9. nicotinate:NADP+ 6-oxidoreductase (hydroxylating) (rxn01261_c), EC 1.17.1.5
   H2O + NADP + Niacin <=> 6-Hydroxynicotinate + NADPH + H+  (cytosol)
   Genes: dor:Desor_1381

10. Nicotinamidase (rxn38280_c), EC 3.5.1.19, 3.5.1.4
   H2O + Nicotinamide <=> NH3 + Niacin  (cytosol)
   Genes: fia:NA23_04480

11. N-Ribosylnicotinamide:orthophosphate ribosyltransferase (rxn01646_c), EC 2.4.2.1
   Phosphate + N-Ribosylnicotinamide <=> Nicotinamide + H+ + Ribose 1-phosphate  (cytosol)
   Genes: ols:Olsu_1422 or cdc:CD196_1084

12. ATP:N-ribosylnicotinamide 5'-phosphotransferase (rxn01671_c), EC 2.7.1.22
   N-Ribosylnicotinamide + ATP <=> ADP + H+ + Nicotinamide ribonucleotide  (cytosol)
   Genes: smf:Smon_0517

13. Nicotinamide ribonucleotide phosphohydrolase (rxn30860_c), EC 3.1.3.5
   H2O + Nicotinamide ribonucleotide <=> Phosphate + N-Ribosylnicotinamide  (cytosol)
   Genes: tco:Theco_1499 or cdc:CD196_2377 or caqu:CAQU_08040

14. N-ribosylnicotinamide ribohydrolase (rxn15165_c), EC 3.2.2.-, 3.2.2.1
   H2O + N-Ribosylnicotinamide => beta-D-Ribofuranose + H+ + Nicotinamide  (cytosol)
   Genes: cdc:CD196_1605

15. ATP:nicotinamide-nucleotide adenylyltransferase (rxn00105_c), EC 2.7.7.1, 2.7.7.18
   ATP + Nicotinamide ribonucleotide <=> NAD + PPi  (cytosol)